One subsystem of Published model iAbaylyiV4, a genome-scale metabolic model of Acinetobacter baylyi ADP1: 1 reaction and 1 gene.
The model file names no subsystems; reactions are grouped by the subsystem or pathway that their identifiers have in BiGG, VMH, KEGG or MetaCyc, so a group may be only a fragment of its pathway.

1. adenosylhomocysteine nucleosidase
   s-adenosyl-homocysteine + h2o <=> adenine + s-d-ribosyl-l-homocysteine  (cytosol)
   Genes: ACIAD_RS03540

Subsystem: S-adenosyl-L-methionine cycle I